One subsystem of AGORA2 Escherichia coli UMNF18, a genome-scale metabolic model of Escherichia coli UMNF18, version 2.01: 190 reactions and 28 genes (part 1 of 2).

1. 14-methyl-hexa-decanoyl-ACP[acyl-carrier-protein] transferase, EC 2.3.1.180
   14-methyl-hexa-decanoyl-ACP + CoA ⇌ acyl carrier protein + fa12coa,Anteiso-C17:0 CoA Anteisoheptadecanoyl-CoA  (cytosol)
   Genes: UMNF18_RS20170

2. 2-methylbutanoyl-CoA[acyl-carrier-protein] transferase, EC 2.3.1.180
   2-methylbutanoyl-CoA(4-) + acyl carrier protein ⇌ 2-methylbutanoyl-ACP,2-methylbutyryl-ACP + CoA  (cytosol)
   Genes: UMNF18_RS20170

3. 12-methyl-tetra-decanoyl-ACP[acyl-carrier-protein] transferase, EC 2.3.1.180
   12-methyl-tetra-decanoyl-ACP + CoA ⇌ acyl carrier protein + fa4coa,Anteiso-C15:0 CoA Anteisopentadecanoyl-CoA  (cytosol)
   Genes: UMNF18_RS20170

4. 2-methylpropionyl-CoA[acyl-carrier-protein] transferase, EC 2.3.1.180
   acyl carrier protein + isobutyryl-CoA(4-) ⇌ 2-methylpropionyl-ACP,isobutyryl-ACP + CoA  (cytosol)
   Genes: UMNF18_RS20170

5. 14-methyl-pentadecanoyl-ACP[acyl-carrier-protein] transferase, EC 2.3.1.180
   14-methyl-pentadecanoyl-ACP + CoA ⇌ acyl carrier protein + fa6coa,Iso-C16:0 CoA Isohexadecanoyl-CoA  (cytosol)
   Genes: UMNF18_RS20170

6. 15-methyl-hexa-decanoyl-ACP[acyl-carrier-protein] transferase, EC 2.3.1.180
   15-methyl-hexa-decanoyl-ACP + CoA ⇌ acyl carrier protein + fa11coa, Iso-C17:0 CoA Isoheptadecanoyl-CoA  (cytosol)
   Genes: UMNF18_RS20170

7. 13-methyl-tetra-decanoyl-ACP[acyl-carrier-protein] transferase, EC 2.3.1.180
   13-methyl-tetra-decanoyl-ACP + CoA ⇌ acyl carrier protein + fa3coa,Iso-C15:0 CoA Isopentadecanoyl-CoA  (cytosol)
   Genes: UMNF18_RS20170

8. 12-methyl-tridecanoyl-ACP[acyl-carrier-protein] transferase, EC 2.3.1.180
   12-methyl-tridecanoyl-ACP + CoA ⇌ acyl carrier protein + fa1coa,Iso-C14:0 CoA Isotetradecanoyl-CoA  (cytosol)
   Genes: UMNF18_RS20170

9. 3-methylbutanoyl-CoA[acyl-carrier-protein] transferase, EC 2.3.1.180
   acyl carrier protein + Isovaleryl-CoA ⇌ 3-methylbutanoyl-ACP,isovaleryl-ACP + CoA  (cytosol)
   Genes: UMNF18_RS20170

10. hexadecanoyl-ACP[acyl-carrier-protein] transferase, EC 2.3.1.180
   CoA + Palmitoyl-ACP (n-C16:0ACP) ⇌ acyl carrier protein + Palmitoyl-CoA (n-C16:0CoA)  (cytosol)
   Genes: UMNF18_RS20170

11. stearyl-ACP[acyl-carrier-protein] transferase, EC 2.3.1.180
   CoA + Octadecanoyl-ACP (n-C18:0ACP) ⇌ acyl carrier protein + Stearoyl-CoA (n-C18:0CoA)  (cytosol)
   Genes: UMNF18_RS20170

12. tetradecanoyl-ACP[acyl-carrier-protein] transferase, EC 2.3.1.180
   CoA + Myristoyl-ACP (n-C14:0ACP) ⇌ acyl carrier protein + Tetradecanoyl-CoA (n-C14:0CoA)  (cytosol)
   Genes: UMNF18_RS20170

13. myristoyl-1-acylglycerol-3-phosphate O-acyltransferase, EC 2.3.1.51
   1-tetradecanoyl-sn-glycerol 3-phosphate + Tetradecanoyl-CoA (n-C14:0CoA) → CoA + 1,2-ditetradecanoyl-sn-glycerol 3-phosphate  (cytosol)
   Genes: UMNF18_RS08775

14. CDP-diacylglycerol synthetase (n-C14:0), EC 2.7.7.41
   CTP + H+ + 1,2-ditetradecanoyl-sn-glycerol 3-phosphate → CDP-1,2-ditetradecanoylglycerol + Diphosphate  (cytosol)
   Genes: UMNF18_RS17665 or UMNF18_RS25140

15. CDP-Diacylglycerol pyrophostatase (n-C14:0), EC 3.6.1.26
   CDP-1,2-ditetradecanoylglycerol + H2O → CMP + 2 H+ + 1,2-ditetradecanoyl-sn-glycerol 3-phosphate  (cytosol)
   Genes: UMNF18_RS04370

16. Phosphatidylglycerol synthase (n-C14:0), EC 2.7.8.5
   CDP-1,2-ditetradecanoylglycerol + Glycerol 3-phosphate → CMP + H+ + Phosphatidylglycerophosphate (ditetradecanoyl, n-C14:0)  (cytosol)
   Genes: UMNF18_RS15115 or UMNF18_RS17670

17. phosphatidylglycerol phosphate phosphatase (n-C14:0), EC 3.1.3.27
   H2O + Phosphatidylglycerophosphate (ditetradecanoyl, n-C14:0) → Phosphatidylglycerol (ditetradecanoyl, n-C14:0) + phosphate  (cytosol)
   Genes: UMNF18_RS24145 or UMNF18_RS18420

18. myristoyl-cardiolipin synthase, EC 2.7.8.-
   2 Phosphatidylglycerol (ditetradecanoyl, n-C14:0) ⇌ cardiolipin (tetratetradecanoyl, n-C14:0) + Glycerol  (cytosol)
   Genes: UMNF18_RS22110 or UMNF18_RS18735

19. palmitoyl-cardiolipin synthase, EC 2.7.8.-
   2 Phosphatidylglycerol (dihexadecanoyl, n-C16:0) ⇌ cardiolipin (tetrahexadecanoyl, n-C16:0) + Glycerol  (cytosol)
   Genes: UMNF18_RS18735 or UMNF18_RS22110

20. stearoyl-cardiolipin synthase, EC 2.7.8.-
   2 Phosphatidylglycerol (dioctadecanoyl, n-C18:0) ⇌ cardiolipin (tetraoctadecanoyl, n-C18:0) + Glycerol  (cytosol)
   Genes: UMNF18_RS22110 or UMNF18_RS18735

21. anteisopentadecanoyl-cardiolipin synthase, EC 2.7.8.-
   2 Phosphatidylglycerol (12-methyl-tetradecanoyl, anteiso-C15) ⇌ cardiolipin (12-methyl-tetradecanoyl, anteiso-C15) + Glycerol  (cytosol)
   Genes: UMNF18_RS22110 or UMNF18_RS18735

22. anteisoheptadecanoyl-cardiolipin synthase, EC 2.7.8.-
   2 Phosphatidylglycerol (14-methyl-hexadecanoyl, anteiso-C17) ⇌ cardiolipin (14-methyl-hexadecanoyl, anteiso-C17) + Glycerol  (cytosol)
   Genes: UMNF18_RS18735 or UMNF18_RS22110

23. isotetradecanoyl-cardiolipin synthase, EC 2.7.8.-
   2 Phosphatidylglycerol (12-methyltridecanoyl, iso-C14) ⇌ cardiolipin (12-methyl-tridecanoyl, iso-C14) + Glycerol  (cytosol)
   Genes: UMNF18_RS22110 or UMNF18_RS18735

24. isopentadecanoyl-cardiolipin synthase, EC 2.7.8.-
   2 Phosphatidylglycerol (13-methyltetradecanoyl, iso-C15) ⇌ cardiolipin (13-methyl-tetradecanoyl, iso-C15) + Glycerol  (cytosol)
   Genes: UMNF18_RS18735 or UMNF18_RS22110

25. isohexadecanoyl-cardiolipin synthase, EC 2.7.8.-
   2 Phosphatidylglycerol (14-methylpentadecanoyl, iso-C16) ⇌ cardiolipin (14-methyl-pentadecanoyl, iso-C16) + Glycerol  (cytosol)
   Genes: UMNF18_RS22110 or UMNF18_RS18735

26. isoheptadecanoyl-cardiolipin synthase, EC 2.7.8.-
   2 Phosphatidylglycerol (15-methyl-hexadecanoyl, iso-C17) ⇌ cardiolipin (15-methyl-hexadecanoyl, iso-C17) + Glycerol  (cytosol)
   Genes: UMNF18_RS22110 or UMNF18_RS18735

27. Glycerol dehydrogenase, EC 1.1.1.6
   Glycerol + NAD+ → glycerone + H+ + NADH  (cytosol)
   Genes: UMNF18_RS04230 or UMNF18_RS23225

28. Glycerol Kinase, EC 2.7.1.30
   ATP + Glycerol → ADP + Glycerol 3-phosphate + H+  (cytosol)
   Genes: UMNF18_RS04330

29. glycerol-3-phosphate acyltransferase (C12:0), EC 2.3.1.15
   Dodecanoyl-ACP (n-C12:0ACP) + Glycerol 3-phosphate → 1-acyl-sn-glycerol 3-phosphate(2-) + acyl carrier protein  (cytosol)
   Genes: UMNF18_RS03745 or (UMNF18_RS20180 and UMNF18_RS08585)

30. 1-tetradecanoyl-sn-glycerol 3-phosphate O-acyltransferase (n-C12:0), EC 2.3.1.51
   1-acyl-sn-glycerol 3-phosphate(2-) + Dodecanoyl-ACP (n-C12:0ACP) → acyl carrier protein + 1,2-didodecanoyl-sn-glycerol 3-phosphate  (cytosol)
   Genes: UMNF18_RS08775

31. CDP-diacylglycerol synthetase (n-C12:0), EC 2.7.7.41
   CTP + H+ + 1,2-didodecanoyl-sn-glycerol 3-phosphate → CDP-1,2-didodecanoylglycerol + Diphosphate  (cytosol)
   Genes: UMNF18_RS25140 or UMNF18_RS17665

32. CDP-Diacylglycerol pyrophostatase (n-C12:0), EC 3.6.1.26
   CDP-1,2-didodecanoylglycerol + H2O → CMP + 2 H+ + 1,2-didodecanoyl-sn-glycerol 3-phosphate  (cytosol)
   Genes: UMNF18_RS04370

33. Phosphatidylglycerol synthase (n-C12:0), EC 2.7.8.5
   CDP-1,2-didodecanoylglycerol + Glycerol 3-phosphate → CMP + H+ + Phosphatidylglycerophosphate (didodecanoyl, n-C12:0)  (cytosol)
   Genes: UMNF18_RS17670 or UMNF18_RS15115

34. phosphatidylglycerol phosphate phosphatase (n-C14:0), EC 3.1.3.27
   H2O + Phosphatidylglycerophosphate (didodecanoyl, n-C12:0) → Phosphatidylglycerol (didodecanoyl, n-C12:0) + phosphate  (cytosol)
   Genes: UMNF18_RS24145 or UMNF18_RS18420

35. Phosphatidylserine syntase (n-C12:0), EC 2.7.8.8
   CDP-1,2-didodecanoylglycerol + L-serine → CMP + H+ + phosphatidylserine (didodecanoyl, n-C12:0)  (cytosol)
   Genes: UMNF18_RS11240

36. Phosphatidylserine decarboxylase (n-C12:0), EC 4.1.1.65
   H+ + phosphatidylserine (didodecanoyl, n-C12:0) → CO2 + phosphatidylethanolamine (didodecanoyl, n-C12:0)  (cytosol)
   Genes: UMNF18_RS03145

37. Lysophospholipase L1 (2-acylglycerophosphotidate, n-C12:0), EC 3.1.1.5
   1-acyl-sn-glycerol 3-phosphate(2-) + H2O → laurate + Glycerol 3-phosphate + H+  (cytosol)
   Genes: UMNF18_RS04825

38. glycerol-3-phosphate acyltransferase (C14:0), EC 2.3.1.15
   Glycerol 3-phosphate + Myristoyl-ACP (n-C14:0ACP) → 1-tetradecanoyl-sn-glycerol 3-phosphate + acyl carrier protein  (cytosol)
   Genes: UMNF18_RS03745 or (UMNF18_RS08585 and UMNF18_RS20180)

39. 1-tetradecanoyl-sn-glycerol 3-phosphate O-acyltransferase (n-C14:0), EC 2.3.1.51
   1-tetradecanoyl-sn-glycerol 3-phosphate + Myristoyl-ACP (n-C14:0ACP) → acyl carrier protein + 1,2-ditetradecanoyl-sn-glycerol 3-phosphate  (cytosol)
   Genes: UMNF18_RS08775

40. Lysophospholipase L1 (2-acylglycerophosphotidate, n-C14:0), EC 3.1.1.5
   1-tetradecanoyl-sn-glycerol 3-phosphate + H2O → Glycerol 3-phosphate + H+ + tetradecanoate (n-C14:0)  (cytosol)
   Genes: UMNF18_RS04825

41. glycerol-3-phosphate acyltransferase (C14:1), EC 2.3.1.15
   Glycerol 3-phosphate + cis-tetradec-7-enoyl-[acyl-carrier protein] (n-C14:1) → 1-tetradec-7-enoyl-sn-glycerol 3-phosphate + acyl carrier protein  (cytosol)
   Genes: UMNF18_RS03745 or (UMNF18_RS08585 and UMNF18_RS20180)

42. 1-tetradec-7-enoyl-sn-glycerol 3-phosphate O-acyltransferase (n-C14:1), EC 2.3.1.51
   1-tetradec-7-enoyl-sn-glycerol 3-phosphate + cis-tetradec-7-enoyl-[acyl-carrier protein] (n-C14:1) → acyl carrier protein + 1,2-ditetradec-7-enoyl-sn-glycerol 3-phosphate  (cytosol)
   Genes: UMNF18_RS08775

43. CDP-diacylglycerol synthetase (n-C14:1), EC 2.7.7.41
   CTP + H+ + 1,2-ditetradec-7-enoyl-sn-glycerol 3-phosphate → CDP-1,2-ditetradec-7-enoylglycerol + Diphosphate  (cytosol)
   Genes: UMNF18_RS17665 or UMNF18_RS25140

44. CDP-Diacylglycerol pyrophostatase (n-C14:1), EC 3.6.1.26
   CDP-1,2-ditetradec-7-enoylglycerol + H2O → CMP + 2 H+ + 1,2-ditetradec-7-enoyl-sn-glycerol 3-phosphate  (cytosol)
   Genes: UMNF18_RS04370

45. Phosphatidylglycerol synthase (n-C14:1), EC 2.7.8.5
   CDP-1,2-ditetradec-7-enoylglycerol + Glycerol 3-phosphate → CMP + H+ + Phosphatidylglycerophosphate (ditetradec-7-enoyl, n-C14:1)  (cytosol)
   Genes: UMNF18_RS15115 or UMNF18_RS17670

46. phosphatidylglycerol phosphate phosphatase (n-C14:1), EC 3.1.3.27
   H2O + Phosphatidylglycerophosphate (ditetradec-7-enoyl, n-C14:1) → Phosphatidylglycerol (ditetradec-7-enoyl, n-C14:1) + phosphate  (cytosol)
   Genes: UMNF18_RS24145 or UMNF18_RS18420

47. Phosphatidylserine syntase (n-C14:1), EC 2.7.8.8
   CDP-1,2-ditetradec-7-enoylglycerol + L-serine → CMP + H+ + phosphatidylserine (ditetradec-7-enoyl, n-C14:1)  (cytosol)
   Genes: UMNF18_RS11240

48. Phosphatidylserine decarboxylase (n-C14:1), EC 4.1.1.65
   H+ + phosphatidylserine (ditetradec-7-enoyl, n-C14:1) → CO2 + phosphatidylethanolamine (ditetradec-7-enoyl, n-C14:1)  (cytosol)
   Genes: UMNF18_RS03145

49. Lysophospholipase L1 (2-acylglycerophosphotidate, n-C14:1), EC 3.1.1.5
   1-tetradec-7-enoyl-sn-glycerol 3-phosphate + H2O → Glycerol 3-phosphate + H+ + tetradecenoate (n-C14:1)  (cytosol)
   Genes: UMNF18_RS04825

50. glycerol-3-phosphate acyltransferase (C16:0), EC 2.3.1.15
   Glycerol 3-phosphate + Palmitoyl-ACP (n-C16:0ACP) → 1-hexadecanoyl-sn-glycerol 3-phosphate + acyl carrier protein  (cytosol)
   Genes: UMNF18_RS03745 or (UMNF18_RS20180 and UMNF18_RS08585)

51. palmitoyl-1-acylglycerol-3-phosphate O-acyltransferase, EC 2.3.1.51
   1-hexadecanoyl-sn-glycerol 3-phosphate + Palmitoyl-CoA (n-C16:0CoA) → CoA + 1,2-dihexadecanoyl-sn-glycerol 3-phosphate  (cytosol)
   Genes: UMNF18_RS08775

52. CDP-diacylglycerol synthetase (n-C16:0), EC 2.7.7.41
   CTP + H+ + 1,2-dihexadecanoyl-sn-glycerol 3-phosphate → CDP-1,2-dihexadecanoylglycerol + Diphosphate  (cytosol)
   Genes: UMNF18_RS25140 or UMNF18_RS17665

53. CDP-Diacylglycerol pyrophostatase (n-C16:0), EC 3.6.1.26
   CDP-1,2-dihexadecanoylglycerol + H2O → CMP + 2 H+ + 1,2-dihexadecanoyl-sn-glycerol 3-phosphate  (cytosol)
   Genes: UMNF18_RS04370

54. Phosphatidylglycerol synthase (n-C16:0), EC 2.7.8.5
   CDP-1,2-dihexadecanoylglycerol + Glycerol 3-phosphate → CMP + H+ + Phosphatidylglycerophosphate (dihexadecanoyl, n-C16:0)  (cytosol)
   Genes: UMNF18_RS17670 or UMNF18_RS15115

55. phosphatidylglycerol phosphate phosphatase (n-C16:0), EC 3.1.3.27
   H2O + Phosphatidylglycerophosphate (dihexadecanoyl, n-C16:0) → Phosphatidylglycerol (dihexadecanoyl, n-C16:0) + phosphate  (cytosol)
   Genes: UMNF18_RS24145 or UMNF18_RS18420

56. Phosphatidylserine syntase (n-C16:0), EC 2.7.8.8
   CDP-1,2-dihexadecanoylglycerol + L-serine → CMP + H+ + phosphatidylserine (dihexadecanoyl, n-C16:0)  (cytosol)
   Genes: UMNF18_RS11240

57. Phosphatidylserine decarboxylase (n-C16:0), EC 4.1.1.65
   H+ + phosphatidylserine (dihexadecanoyl, n-C16:0) → CO2 + phosphatidylethanolamine (dihexadecanoyl, n-C16:0)  (cytosol)
   Genes: UMNF18_RS03145

58. 1-hexadecanoyl-sn-glycerol 3-phosphate O-acyltransferase (n-C16:0), EC 2.3.1.51
   1-hexadecanoyl-sn-glycerol 3-phosphate + Palmitoyl-ACP (n-C16:0ACP) → acyl carrier protein + 1,2-dihexadecanoyl-sn-glycerol 3-phosphate  (cytosol)
   Genes: UMNF18_RS08775

59. Lysophospholipase L1 (2-acylglycerophosphotidate, n-C16:0), EC 3.1.1.5
   1-hexadecanoyl-sn-glycerol 3-phosphate + H2O → Glycerol 3-phosphate + H+ + Hexadecanoate (n-C16:0)  (cytosol)
   Genes: UMNF18_RS04825

60. glycerol-3-phosphate acyltransferase (C16:1), EC 2.3.1.15
   Glycerol 3-phosphate + cis-hexadec-9-enoyl-[acyl-carrier protein] (n-C16:1) → 1-hexadec-9-enoyl-sn-glycerol 3-phosphate + acyl carrier protein  (cytosol)
   Genes: UMNF18_RS03745 or (UMNF18_RS08585 and UMNF18_RS20180)

61. 1-hexadec-7-enoyl-sn-glycerol 3-phosphate O-acyltransferase (n-C16:1), EC 2.3.1.51
   1-hexadec-9-enoyl-sn-glycerol 3-phosphate + cis-hexadec-9-enoyl-[acyl-carrier protein] (n-C16:1) → acyl carrier protein + 1,2-dihexadec-9-enoyl-sn-glycerol 3-phosphate  (cytosol)
   Genes: UMNF18_RS08775

62. CDP-diacylglycerol synthetase (n-C16:1), EC 2.7.7.41
   CTP + H+ + 1,2-dihexadec-9-enoyl-sn-glycerol 3-phosphate → CDP-1,2-dihexadec-9-enoylglycerol + Diphosphate  (cytosol)
   Genes: UMNF18_RS17665 or UMNF18_RS25140

63. CDP-Diacylglycerol pyrophostatase (n-C16:1), EC 3.6.1.26
   CDP-1,2-dihexadec-9-enoylglycerol + H2O → CMP + 2 H+ + 1,2-dihexadec-9-enoyl-sn-glycerol 3-phosphate  (cytosol)
   Genes: UMNF18_RS04370

64. Phosphatidylglycerol synthase (n-C16:1), EC 2.7.8.5
   CDP-1,2-dihexadec-9-enoylglycerol + Glycerol 3-phosphate → CMP + H+ + Phosphatidylglycerophosphate (dihexadec-9-enoyl, n-C16:1)  (cytosol)
   Genes: UMNF18_RS17670 or UMNF18_RS15115

65. phosphatidylglycerol phosphate phosphatase (n-C16:1), EC 3.1.3.27
   H2O + Phosphatidylglycerophosphate (dihexadec-9-enoyl, n-C16:1) → Phosphatidylglycerol (dihexadec-9-enoyl, n-C16:1) + phosphate  (cytosol)
   Genes: UMNF18_RS24145 or UMNF18_RS18420

66. Phosphatidylserine syntase (n-C16:1), EC 2.7.8.8
   CDP-1,2-dihexadec-9-enoylglycerol + L-serine → CMP + H+ + phosphatidylserine (dihexadec-9-enoyl, n-C16:1)  (cytosol)
   Genes: UMNF18_RS11240

67. Phosphatidylserine decarboxylase (n-C16:1), EC 4.1.1.65
   H+ + phosphatidylserine (dihexadec-9-enoyl, n-C16:1) → CO2 + phosphatidylethanolamine (dihexadec-9enoyl, n-C16:1)  (cytosol)
   Genes: UMNF18_RS03145

68. Lysophospholipase L1 (2-acylglycerophosphotidate, n-C16:1), EC 3.1.1.5
   1-hexadec-9-enoyl-sn-glycerol 3-phosphate + H2O → Glycerol 3-phosphate + H+ + Hexadecenoate (n-C16:1)  (cytosol)
   Genes: UMNF18_RS04825

69. glycerol-3-phosphate acyltransferase (C18:0), EC 2.3.1.15
   Glycerol 3-phosphate + Octadecanoyl-ACP (n-C18:0ACP) → 1-octadecanoyl-sn-glycerol 3-phosphate + acyl carrier protein  (cytosol)
   Genes: UMNF18_RS03745 or (UMNF18_RS08585 and UMNF18_RS20180)

70. stearoyl-1-acylglycerol-3-phosphate O-acyltransferase, EC 2.3.1.51
   1-octadecanoyl-sn-glycerol 3-phosphate + Stearoyl-CoA (n-C18:0CoA) → CoA + 1,2-dioctadecanoyl-sn-glycerol 3-phosphate  (cytosol)
   Genes: UMNF18_RS08775

71. CDP-diacylglycerol synthetase (n-C18:0), EC 2.7.7.41
   CTP + H+ + 1,2-dioctadecanoyl-sn-glycerol 3-phosphate → CDP-1,2-dioctadecanoylglycerol + Diphosphate  (cytosol)
   Genes: UMNF18_RS17665 or UMNF18_RS25140

72. CDP-Diacylglycerol pyrophostatase (n-C18:0), EC 3.6.1.26
   CDP-1,2-dioctadecanoylglycerol + H2O → CMP + 2 H+ + 1,2-dioctadecanoyl-sn-glycerol 3-phosphate  (cytosol)
   Genes: UMNF18_RS04370

73. Phosphatidylglycerol synthase (n-C18:0), EC 2.7.8.5
   CDP-1,2-dioctadecanoylglycerol + Glycerol 3-phosphate → CMP + H+ + Phosphatidylglycerophosphate (dioctadecanoyl, n-C18:0)  (cytosol)
   Genes: UMNF18_RS15115 or UMNF18_RS17670

74. phosphatidylglycerol phosphate phosphatase (n-C18:0), EC 3.1.3.27
   H2O + Phosphatidylglycerophosphate (dioctadecanoyl, n-C18:0) → Phosphatidylglycerol (dioctadecanoyl, n-C18:0) + phosphate  (cytosol)
   Genes: UMNF18_RS24145 or UMNF18_RS18420

75. Phosphatidylserine syntase (n-C18:0), EC 2.7.8.8
   CDP-1,2-dioctadecanoylglycerol + L-serine → CMP + H+ + phosphatidylserine (dioctadecanoyl, n-C18:0)  (cytosol)
   Genes: UMNF18_RS11240

76. Phosphatidylserine decarboxylase (n-C18:0), EC 4.1.1.65
   H+ + phosphatidylserine (dioctadecanoyl, n-C18:0) → CO2 + phosphatidylethanolamine (dioctadecanoyl, n-C18:0)  (cytosol)
   Genes: UMNF18_RS03145

77. 1-octadecanoyl-sn-glycerol 3-phosphate O-acyltransferase (n-C18:0), EC 2.3.1.51
   1-octadecanoyl-sn-glycerol 3-phosphate + Octadecanoyl-ACP (n-C18:0ACP) → acyl carrier protein + 1,2-dioctadecanoyl-sn-glycerol 3-phosphate  (cytosol)
   Genes: UMNF18_RS08775

78. Lysophospholipase L1 (2-acylglycerophosphotidate, n-C18:0), EC 3.1.1.5
   1-octadecanoyl-sn-glycerol 3-phosphate + H2O → Glycerol 3-phosphate + H+ + octadecanoate (n-C18:0)  (cytosol)
   Genes: UMNF18_RS04825

79. glycerol-3-phosphate acyltransferase (C18:1), EC 2.3.1.15
   Glycerol 3-phosphate + cis-octadec-11-enoyl-[acyl-carrier protein] (n-C18:1) → 1-octadec-11-enoyl-sn-glycerol 3-phosphate + acyl carrier protein  (cytosol)
   Genes: UMNF18_RS03745 or (UMNF18_RS20180 and UMNF18_RS08585)

80. 1-octadec-7-enoyl-sn-glycerol 3-phosphate O-acyltransferase (n-C18:1), EC 2.3.1.51
   1-octadec-11-enoyl-sn-glycerol 3-phosphate + cis-octadec-11-enoyl-[acyl-carrier protein] (n-C18:1) → acyl carrier protein + 1,2-dioctadec-11-enoyl-sn-glycerol 3-phosphate  (cytosol)
   Genes: UMNF18_RS08775

81. CDP-diacylglycerol synthetase (n-C18:1), EC 2.7.7.41
   CTP + H+ + 1,2-dioctadec-11-enoyl-sn-glycerol 3-phosphate → CDP-1,2-dioctadec-11-enoylglycerol + Diphosphate  (cytosol)
   Genes: UMNF18_RS25140 or UMNF18_RS17665

82. CDP-Diacylglycerol pyrophostatase (n-C18:1), EC 3.6.1.26
   CDP-1,2-dioctadec-11-enoylglycerol + H2O → CMP + 2 H+ + 1,2-dioctadec-11-enoyl-sn-glycerol 3-phosphate  (cytosol)
   Genes: UMNF18_RS04370

83. Phosphatidylglycerol synthase (n-C18:1), EC 2.7.8.5
   CDP-1,2-dioctadec-11-enoylglycerol + Glycerol 3-phosphate → CMP + H+ + Phosphatidylglycerophosphate (dioctadec-11-enoyl, n-C18:1)  (cytosol)
   Genes: UMNF18_RS17670 or UMNF18_RS15115

84. phosphatidylglycerol phosphate phosphatase (n-C18:1), EC 3.1.3.27
   H2O + Phosphatidylglycerophosphate (dioctadec-11-enoyl, n-C18:1) → Phosphatidylglycerol (dioctadec-11-enoyl, n-C18:1) + phosphate  (cytosol)
   Genes: UMNF18_RS24145 or UMNF18_RS18420

85. Phosphatidylserine syntase (n-C18:1), EC 2.7.8.8
   CDP-1,2-dioctadec-11-enoylglycerol + L-serine → CMP + H+ + phosphatidylserine (dioctadec-11-enoyl, n-C18:1)  (cytosol)
   Genes: UMNF18_RS11240

86. Phosphatidylserine decarboxylase (n-C18:1), EC 4.1.1.65
   H+ + phosphatidylserine (dioctadec-11-enoyl, n-C18:1) → CO2 + phosphatidylethanolamine (dioctadec-11-enoyl, n-C18:1)  (cytosol)
   Genes: UMNF18_RS03145

87. Lysophospholipase L1 (2-acylglycerophosphotidate, n-C18:1), EC 3.1.1.5
   1-octadec-11-enoyl-sn-glycerol 3-phosphate + H2O → Glycerol 3-phosphate + H+ + octadecenoate (n-C18:1)  (cytosol)
   Genes: UMNF18_RS04825

88. anteisopentadecanoyl-glycerol-3-phosphate O-acyltransferase, EC 2.3.1.15
   fa4coa,Anteiso-C15:0 CoA Anteisopentadecanoyl-CoA + Glycerol 3-phosphate + H+ → 1-anteisopentadecanoyl-sn-glycerol 3-phosphate (12-methyl-tetradecanoyl, anteiso-C15) + CoA  (cytosol)
   Genes: UMNF18_RS03745 or (UMNF18_RS08585 and UMNF18_RS20180)

89. anteisopentadecanoyl-1-acylglycerol-3-phosphate O-acyltransferase, EC 2.3.1.51
   1-anteisopentadecanoyl-sn-glycerol 3-phosphate (12-methyl-tetradecanoyl, anteiso-C15) + fa4coa,Anteiso-C15:0 CoA Anteisopentadecanoyl-CoA → CoA + H+ + 1,2-dianteisopentadecanoyl-sn-glycerol 3-phosphate (12-methyl-tetradecanoyl, anteiso-C15)  (cytosol)
   Genes: UMNF18_RS08775

90. anteisopentadecanoyl-phosphatidate cytidylyltransferase, EC 2.7.7.41
   CTP + H+ + 1,2-dianteisopentadecanoyl-sn-glycerol 3-phosphate (12-methyl-tetradecanoyl, anteiso-C15) → CDP-1,2-dianteisopentadecanoylglycerol (12-methyl-tetradecanoyl, anteiso-C15) + Diphosphate  (cytosol)
   Genes: UMNF18_RS17665 or UMNF18_RS25140

91. anteisopentadecanoyl-CDPdiacylglycerolsn-glycerol-3-phosphate 3-phosphatidyltransferase, EC 2.7.8.5
   CDP-1,2-dianteisopentadecanoylglycerol (12-methyl-tetradecanoyl, anteiso-C15) + Glycerol 3-phosphate → CMP + H+ + Phosphatidylglycerophosphate (12-methyl-tetradecanoyl, anteiso-C15)  (cytosol)
   Genes: UMNF18_RS17670 or UMNF18_RS15115

92. anteisopentadecanoyl-Phosphatidylglycerophosphate phosphohydrolase, EC 3.1.3.27
   H2O + Phosphatidylglycerophosphate (12-methyl-tetradecanoyl, anteiso-C15) → Phosphatidylglycerol (12-methyl-tetradecanoyl, anteiso-C15) + phosphate  (cytosol)
   Genes: UMNF18_RS24145 or UMNF18_RS18420

93. anteisopentadecanoyl-CDPdiacylglycerol-serine O-phosphatidyltransferase, EC 2.7.8.8
   CDP-1,2-dianteisopentadecanoylglycerol (12-methyl-tetradecanoyl, anteiso-C15) + L-serine → CMP + H+ + Phosphatidylserine (12-methyl-tetradecanoyl, anteiso-C15)  (cytosol)
   Genes: UMNF18_RS11240

94. anteisopentadecanoyl-phosphatidylserine decarboxylase, EC 4.1.1.65
   H+ + Phosphatidylserine (12-methyl-tetradecanoyl, anteiso-C15) → CO2 + Phosphatidylethanolamine (12-methyl-tetradecanoyl, anteiso-C15)  (cytosol)
   Genes: UMNF18_RS03145

95. anteisoheptadecanoyl-glycerol-3-phosphate O-acyltransferase, EC 2.3.1.15
   fa12coa,Anteiso-C17:0 CoA Anteisoheptadecanoyl-CoA + Glycerol 3-phosphate → 1-anteisoheptadecanoyl-sn-glycerol 3-phosphate (14-methyl-hexadecanoyl, anteiso-C17) + CoA  (cytosol)
   Genes: UMNF18_RS03745 or (UMNF18_RS20180 and UMNF18_RS08585)

96. anteisoheptadecanoyl-1-acylglycerol-3-phosphate O-acyltransferase, EC 2.3.1.51
   1-anteisoheptadecanoyl-sn-glycerol 3-phosphate (14-methyl-hexadecanoyl, anteiso-C17) + fa12coa,Anteiso-C17:0 CoA Anteisoheptadecanoyl-CoA → CoA + 1,2-dianteisoheptadecanoyl-sn-glycerol 3-phosphate (14-methyl-hexadecanoyl, anteiso-C17)  (cytosol)
   Genes: UMNF18_RS08775

97. anteisoheptadecanoyl-phosphatidate cytidylyltransferase, EC 2.7.7.41
   CTP + H+ + 1,2-dianteisoheptadecanoyl-sn-glycerol 3-phosphate (14-methyl-hexadecanoyl, anteiso-C17) → CDP-1,2-dianteisoheptadecanoylglycerol (14-methyl-hexadecanoyl, anteiso-C17) + Diphosphate  (cytosol)
   Genes: UMNF18_RS17665 or UMNF18_RS25140

98. anteisoheptadecanoyl-CDPdiacylglycerolsn-glycerol-3-phosphate 3-phosphatidyltransferase, EC 2.7.8.5
   CDP-1,2-dianteisoheptadecanoylglycerol (14-methyl-hexadecanoyl, anteiso-C17) + Glycerol 3-phosphate → CMP + H+ + Phosphatidylglycerophosphate (14-methyl-hexadecanoyl, anteiso-C17)  (cytosol)
   Genes: UMNF18_RS17670 or UMNF18_RS15115

Subsystem: Glycerophospholipid metabolism